(20.2.1) Aromatics- Tyrosine biosynthesis in an organism or community that the file does not name
Subsystem of dec_sp_cf (Porthmeus/MeMoMe), a genome-scale metabolic model of an organism or community that the file does not name. It holds 3 reactions.

1. Prephenate:NADP+ oxidoreductase(decarboxylating) (rxn01269), EC 1.3.1.13
   Prephenate + NADP → NADPH + p-hydroxyphenylpyruvate + CO2  (cytosol) Closed in the default model.

2. L-Tyrosine:2-oxoglutarate aminotransferase (rxn00527), EC 2.6.1.1, 2.6.1.5, 2.6.1.57
   2-Oxoglutarate + L-Tyrosine ⇌ p-hydroxyphenylpyruvate + L-Glutamate  (cytosol)

3. Prephenate:NAD+ oxidoreductase(decarboxylating) (rxn01268), EC 1.3.1.12
   Prephenate + NAD → p-hydroxyphenylpyruvate + NADH + CO2  (cytosol)